Selenocompound metabolism in Thermoplasmatales archaeon BRNA1
Subsystem of Path2Models BMID000000142763, a genome-scale metabolic model of Thermoplasmatales archaeon BRNA1. It holds 5 reactions and 4 genes.
The model assigns no subsystems; reactions are grouped by the KEGG pathway of their KEGG reaction, so a group may be only a fragment of its pathway. Arrows are two-way because the pipeline did not curate directions.

- 2 H(+) + 3 H2O + 3 NADP(+) + hydrogen selenide ⇌ 5 H(+) + selenous acid + 3 NADPH in the intracellular. Hydrogen selenide:NADP+ oxidoreductase (EC 1.8.1.2, 1.8.1.9), encoded by TALC_01069 or TALC_01528.
- diphosphate(3-) + AMP + Sem-tRNA(Met) ⇌ L-selenomethionine + ATP + tRNA(Met) in the intracellular. Selenomethionine:tRNAMet ligase (AMP-forming) (EC 6.1.1.10), encoded by TALC_00661.
- H(+) + L-alanine zwitterion + an oxidized electron acceptor + hydrogen selenide ⇌ AH2 + L-selenocysteine zwitterion in the intracellular. L-selenocysteine selenide-lyase (L-alanine-forming) (EC 4.4.1.16), encoded by TALC_01002.
- H2O + Se-methyl-L-selenocysteine zwitterion ⇌ NH4(+) + pyruvate + methylselenol in the intracellular. Se-methyl-L-selenocysteine methaneselenol-lyase (deaminating; pyruvate-forming) (EC 4.4.1.16), encoded by TALC_01002.
- 2 H2O + 2 NADP(+) + methylselenol ⇌ 2 H(+) + Methylselenic acid + 2 NADPH in the intracellular. methaneselenol:NADP+ oxidoreductase (EC 1.8.1.9), encoded by TALC_01069 or TALC_01528.